# Cardiolipin Biosynthesis CL(a-13:0/a-17:0/i-20:0/i-18:0) (SMP0044551, PW045455)

Organism: Homo sapiens
Category: Disease

## Summary
Cardiolipin (CL) is an important component of the inner mitochondrial membrane where it constitutes about 20% of the total lipid composition. It is essential for the optimal function of numerous enzymes that are involved in mitochondrial energy metabolism. (Wikipedia) Cardiolipin biosynthesis occurs mainly in the mitochondria, but there also exists an alternative synthesis route for CDP-diacylglycerol that takes place in the endoplasmic reticulum. This second route may supplement this pathway. All membrane-localized enzymes are coloured dark green in the image. First, dihydroxyacetone phosphate (or glycerone phosphate) from glycolysis is used by the cytosolic enzyme glycerol-3-phosphate dehydrogenase [NAD(+)] to synthesize sn-glycerol 3-phosphate. Second, the mitochondrial outer membrane enzyme glycerol-3-phosphate acyltransferase esterifies an acyl-group to the sn-1 position of sn-glycerol 3-phosphate to form 1-acyl-sn-glycerol 3-phosphate (lysophosphatidic acid or LPA). Third, the enzyme 1-acyl-sn-glycerol-3-phosphate acyltransferase converts LPA into phosphatidic acid (PA or 1,2-diacyl-sn-glycerol 3-phosphate) by esterifying an acyl-group to the sn-2 position of the glycerol backbone. PA is then transferred to the inner mitochondrial membrane to continue cardiolipin synthesis. Fourth, magnesium-dependent phosphatidate cytidylyltransferase catalyzes the conversion of PA into CDP-diacylglycerol. Fifth, CDP-diacylglycerol--glycerol-3-phosphate 3-phosphatidyltransferase synthesizes phosphatidylglycerophosphate (PGP). Sixth, phosphatidylglycerophosphatase and protein-tyrosine phosphatase dephosphorylates PGP to form phosphatidylglycerol (PG). Last, cardiolipin synthase catalyzes the synthesis of cardiolipin by transferring a phosphatidyl group from a second CDP-diacylglycerol to PG. It requires a divalent metal cation cofactor. Newly synthesized cardiolipins undergo remodeling, a process carried out by the enzyme tafazzin. A mutated tafazzin gene disrupts this post-synthetic remodeling and causes Barth syndrome (BTHS), an X-linked human disease (PMID: 16973164). BTHS patients seem to lack acyl specificity and consequently, many potential cardiolipin species can exist (PMID: 16226238).

## Reactions
1. NADH + Dihydroxyacetone phosphate + Hydrogen Ion => NAD + Glycerol 3-phosphate; catalyst: Glycerol-3-phosphate dehydrogenase [NAD(+)], cytoplasmic (GPD1)
2. Anteisotridecanoyl-CoA + Glycerol 3-phosphate => Coenzyme A + LPA(a-13:0/0:0); catalyst: Glycerol-3-phosphate acyltransferase 1, mitochondrial (GPAM)
3. Anteisoheptadecanoyl-CoA + LPA(a-13:0/0:0) => Coenzyme A + PA(a-13:0/a-17:0); catalyst: 1-acyl-sn-glycerol-3-phosphate acyltransferase epsilon (AGPAT5)
4. Cytidine triphosphate + PA(a-13:0/a-17:0) => CDP-DG(a-13:0/a-17:0) + Pyrophosphate; catalyst: Phosphatidate cytidylyltransferase 2 (CDS2); EC 2.7.7.41
5. CDP-DG(a-13:0/a-17:0) + Glycerol 3-phosphate => Cytidine monophosphate + PGP(a-13:0/a-17:0); catalyst: CDP-diacylglycerol--glycerol-3-phosphate 3-phosphatidyltransferase, mitochondrial (PGS1); EC 2.7.8.5
6. Water + PGP(a-13:0/a-17:0) => PG(a-13:0/a-17:0) + Phosphate; catalyst: Phosphatidylglycerophosphatase and protein-tyrosine phosphatase 1 (PTPMT1)
7. PG(a-13:0/a-17:0) + CDP-DG(i-20:0/i-18:0) => Cytidine monophosphate + CL(a-13:0/a-17:0/i-20:0/i-18:0); catalyst: Cardiolipin synthase (CRLS1)

## Linked pathways
Glycolysis via Dihydroxyacetone phosphate

## Proteins
Phosphatidate cytidylyltransferase 2 (CDS2, O95674); Cardiolipin synthase (CRLS1, Q9UJA2); CDP-diacylglycerol--glycerol-3-phosphate 3-phosphatidyltransferase, mitochondrial (PGS1, Q32NB8); Glycerol-3-phosphate acyltransferase 1, mitochondrial (GPAM, Q9HCL2); Glycerol-3-phosphate dehydrogenase [NAD(+)], cytoplasmic (GPD1, P21695); Phosphatidylglycerophosphatase and protein-tyrosine phosphatase 1 (PTPMT1, Q8WUK0); 1-acyl-sn-glycerol-3-phosphate acyltransferase epsilon (AGPAT5, Q9NUQ2)

## Metabolites
Anteisoheptadecanoyl-CoA; Anteisotridecanoyl-CoA; CDP-DG(a-13:0/a-17:0); CDP-DG(i-20:0/i-18:0); CL(a-13:0/a-17:0/i-20:0/i-18:0); Coenzyme A; Cytidine monophosphate; Cytidine triphosphate; Dihydroxyacetone phosphate; Glycerol 3-phosphate; Hydrogen Ion; LPA(a-13:0/0:0); NAD; NADH; PA(a-13:0/a-17:0); PG(a-13:0/a-17:0); PGP(a-13:0/a-17:0); Phosphate; Pyrophosphate; Water

## References
PMID 16678169, PMID 21173190, PMID 22409430, PMID 18238778, PMID 16460752, PMID 24549054, PMID 7772607, PMID 14702039, PMID 17974005